One subsystem of Pseudomonas_aeruginosa_F22031_SEED_model (liaochen1988/Source_code_for_Pseudomonas_Metabolomics_Paper), a genome-scale metabolic model of Pseudomonas aeruginosa: 15 reactions and 18 genes.
The model file names no subsystems; reactions are grouped by the subsystem or pathway that their identifiers have in BiGG, VMH, KEGG or MetaCyc, so a group may be only a fragment of its pathway.

reaction | equation | compartment | EC | gene rule | PMID
(S)-lactaldehyde:NAD+ oxidoreductase | H2O + NAD + L-Lactaldehyde ⇌ NADH + 2 H+ + L-Lactate | cytosol_0 | 1.2.1.-, 1.2.1.21, 1.2.1.22 | fig|287.6613.peg.4341 | -
(S)-Lactate:ferricytochrome-c 2-oxidoreductase | 2 Cytochrome c3+ + L-Lactate ⇌ Pyruvate + 2 H+ + 2 Cytochrome c2+ | cytosol_0 | 1.1.2.3 | fig|287.6613.peg.5357 or fig|287.6613.peg.2851 | -
Lactate ferricytochrome c 2 oxidoreductase | 2 Cytochrome c3+ + D-Lactate ⇌ Pyruvate + 2 H+ + 2 Cytochrome c2+ | cytosol_0 | 1.1.2.4 | fig|287.6613.peg.4438 | -
Pyruvaldehyde:NAD+ oxidoreductase | H2O + NAD + 2-Oxopropanal ⇌ NADH + Pyruvate + 2 H+ | cytosol_0 | 1.2.1.22, 1.2.1.23, 1.2.1.3 | fig|287.6613.peg.3072 or fig|287.6613.peg.4094 | -
ATP:pyruvate,water phosphotransferase | H2O + ATP + Pyruvate → Phosphate + AMP + Phosphoenolpyruvate + 3 H+ | cytosol_0 | 2.7.9.2 | fig|287.6613.peg.3514 | -
phosphate oxaloacetate carboxy lyase adding phosphatephosphoenolpyruvate forming | Phosphate + Oxaloacetate + H+ ⇌ H2O + CO2 + Phosphoenolpyruvate | cytosol_0 | 4.1.1.31 | fig|287.6613.peg.1325 | -
Lactate NAD oxidoreductase | NAD + D-Lactate ⇌ NADH + Pyruvate + H+ | cytosol_0 | 1.1.1.28 | fig|287.6613.peg.4438 or fig|287.6613.peg.4438 | -
Lactaldehyde NAD 2 oxidoreductase | H2O + NAD + D-Lactaldehyde ⇌ NADH + 2 H+ + D-Lactate | cytosol_0 | 1.2.1.23 | fig|287.6613.peg.3072 or fig|287.6613.peg.4094 | -
diphosphate acetate phosphotransferase | PPi + Acetate ⇌ Phosphate + Acetylphosphate | cytosol_0 | 2.7.2.12 | fig|287.6613.peg.5786 | -
S Lactoylglutathione hydrolase | H2O + (R)-S-Lactoylglutathione → GSH + H+ + D-Lactate | cytosol_0 | 3.1.2.6 | fig|287.6613.peg.3466 | -
S Lactoylglutathione methylglyoxal lyase isomerizing | (R)-S-Lactoylglutathione ⇌ GSH + 2-Oxopropanal | cytosol_0 | 4.4.1.5 | fig|287.6613.peg.4782 or fig|287.6613.peg.1564 or fig|287.6613.peg.5713 | -
acetyl CoA glyoxylate C acetyltransferase thioester hydrolysing carboxymethyl forming | H2O + Acetyl-CoA + Glyoxalate → CoA + H+ + L-Malate | cytosol_0 | 2.3.3.9, 4.1.3.2 | fig|287.6613.peg.515 | -
(S)-Malate:(acceptor) oxidoreductase | FAD + H+ + L-Malate ⇌ Oxaloacetate + FADH2 | cytosol_0 | 1.1.5.4 | fig|287.6613.peg.5204 or fig|287.6613.peg.1636 | -
S malate NAD oxidoreductase decarboxylating | NAD + L-Malate → NADH + CO2 + Pyruvate | cytosol_0 | 1.1.1.38, 1.1.1.39 | fig|287.6613.peg.1615 | -
(S)-Malate:NADP+ oxidoreductase(oxaloacetate-decarboxylating) | NADP + L-Malate → NADPH + CO2 + Pyruvate | cytosol_0 | 1.1.1.40 | fig|287.6613.peg.5648 | -

Genes: fig|287.6613.peg.5204, fig|287.6613.peg.1636, fig|287.6613.peg.4438, fig|287.6613.peg.3072, fig|287.6613.peg.4094, fig|287.6613.peg.3514, fig|287.6613.peg.1325, fig|287.6613.peg.5357, fig|287.6613.peg.2851, fig|287.6613.peg.4341, fig|287.6613.peg.1615, fig|287.6613.peg.5786, fig|287.6613.peg.5648, fig|287.6613.peg.3466, fig|287.6613.peg.515, fig|287.6613.peg.4782, fig|287.6613.peg.1564, fig|287.6613.peg.5713

Subsystem: Pyruvate metabolism